Urea cycle/amino group metabolism in an organism or community that the file does not name
Subsystem of Skeletal Muscle ['T3(81403)'] (ACabbia/tissueModels-distance), a genome-scale metabolic model of an organism or community that the file does not name. It holds 9 reactions and 13 genes.
The model file names no subsystems; reactions are grouped by the subsystem or pathway that their identifiers have in BiGG, VMH, KEGG or MetaCyc, so a group may be only a fragment of its pathway.

- L-argininium(1+) + H2O → ornithine + Urea in the cytoplasm. arginase (EC 3.5.3.1), encoded by HGNC:663 or HGNC:664.
- L-argininium(1+) + glycine ⇌ guanidinoacetic acid + ornithine in the cytoplasm. glycine amidinotransferase (c) (EC 2.1.4.1), encoded by HGNC:4175.
- S-adenosyl-L-methionine + guanidinoacetic acid ⇌ S-adenosyl-L-homocysteine + creatine + H+ in the cytoplasm. guanidinoacetate N-methyltransferase (c) (EC 2.1.1.2), encoded by HGNC:4136.
- ATP(4-) + creatine ⇌ ADP(3-) + H+ + N-phosphocreatinate(2-) in the cytoplasm. ATP Creatine kinase (c) (EC 2.7.3.2), encoded by (HGNC:1991 and HGNC:1994) or HGNC:1991 or HGNC:1994.
- Urea [cytoplasm] ⇌ Urea [mitochondrion]. Urea transport via diffusion, encoded by HGNC:643.
- L-argininium(1+) + H2O → ornithine + Urea in the mitochondrion. arginase (m) (EC 3.5.3.1), encoded by HGNC:664.
- 2-oxoglutarate(2-) + ornithine ⇌ L-glutamic 5-semialdehyde + L-glutamate(1-) in the mitochondrion. ornithine transaminase reversible (m) (EC 2.6.1.13), encoded by HGNC:8091.
- ATP(4-) + creatine ⇌ ADP(3-) + H+ + N-phosphocreatinate(2-) in the mitochondrion. ATP Creatine kinase (EC 2.7.3.2), encoded by HGNC:1995 or HGNC:1996 or HGNC:31736.
- S-adenosylmethioninaminium + spermidine(3+) → 5'-S-methyl-5'-thioadenosine + H+ + spermine(4+) in the cytoplasm. spermine synthase (EC 2.5.1.16, 2.5.1.22), encoded by HGNC:11123 or HGNC:11296.

Genes: HGNC:663, HGNC:664, HGNC:1995, HGNC:1996, HGNC:31736, HGNC:1991, HGNC:1994, HGNC:4136, HGNC:4175, HGNC:8091, HGNC:11123, HGNC:11296, HGNC:643